One subsystem of output_orthofinder_from_UTI89 (PaulineGHG/aucomana), a genome-scale metabolic model of an organism or community that the file does not name: 4 reactions and 4 genes.

- coenzyme A + L-carnitine + ATP => (R)-carnitinyl-CoA + AMP + diphosphate in the cytosol. probable crotonobetaine/carnitine-CoA ligase, encoded by LF82_0259.
- (R)-carnitinyl-CoA <=> H2O + crotonobetainyl-CoA in the cytosol. carnitinyl-CoA dehydratase, encoded by LF82_0260.
- crotonobetainyl-CoA + a reduced electron-transfer flavoprotein => γ-butyrobetainyl-CoA + an oxidized electron-transfer flavoprotein + H+ in the cytosol. probable carnitine operon oxidoreductase, encoded by LF82_0257.
- γ-butyrobetainyl-CoA + L-carnitine => γ-butyrobetaine + (R)-carnitinyl-CoA in the cytosol. crotonobetainyl-CoA:carnitine CoA-transferase, encoded by LF82_0258.

Subsystem: L-carnitine degradation I